Plant polysaccharide degradation in Escherichia coli 0 1288
Subsystem of AGORA2 Escherichia coli 0 1288, a genome-scale metabolic model of Escherichia coli 0 1288, version 2.01. It holds 7 reactions and 9 genes.

reaction | equation | compartment | EC | gene rule | PMID
UDP-apiose:apigenin 7-O-beta-D-glucoside 2-O-beta-D-apiofuranosyltransferase | Apigenin 7-O-beta-D-glucoside + UDP-apiose <=> Apigenin 7-O-[beta-D-apiosyl-(1->2)-beta-D-glucoside] + proton + UDP | cytosol | - | BC06_RS20415 | -
ATP:L-arabinose 1-phosphotransferase | L-arabinose + ATP <=> ADP + beta-L-Arabinose 1-phosphate | cytosol | - | WP_000144053.1 or BC06_RS02700 | -
a-galactosidase (melibiose) | Water + Melibiose => D-Galactose + D-glucose | cytosol | 3.2.1.22 | BC06_RS01630 | -
a-galactosidase (stachyose) | Water + Stachyose <=> D-Galactose + Raffinose | cytosol | 3.2.1.22 | BC06_RS01630 | -
Raffinose galactohydrolase | Water + Raffinose => D-Galactose + Sucrose | cytosol | 3.2.1.22 | BC06_RS01630 | -
sucrose hydrolyzing enzyme | Water + Sucrose => D-Fructose + D-glucose | cytosol | 3.2.1.26 | BC06_RS13520 or WP_000648992.1 or BC06_RS18815 or WP_000281531.1 | -
Vicianin hydrolase | Benzaldehyde cyanohydrin + Vicianose <=> Water + (R)-Vicianin | cytosol | - | BC06_RS03785 | -